One subsystem of Generic genome-scale metabolic model of Homo sapiens (lalith747/se23ucab012-imat-metabolic-pipeline), a genome-scale metabolic model of Homo sapiens: 5 reactions and 11 genes.

1. dihydrolipoamide dehydrogenase (lipoic acid), EC 1.8.1.4
   H+ + lipoic acid + NADH <=> dihydrolipoate + NAD+  (cytosol)
   Genes: DLD
   MetaNetX MNXR197657

2. protein N6-(dihydrolipoyl)lysine:NAD+ oxidoreductase, EC 1.8.1.4
   [protein]-N6-(lipoyl)lysine + H+ + NADH <=> [protein]-N6-(dihydrolipoyl)lysine + NAD+  (mitochondria)
   Genes: DLD
   KEGG R08550; MetaNetX MNXR150330

3. lipoyl transfer from H protein to E2 (LIPT1), EC 2.3.1.200
   [protein]-N6-(lipoyl)lysine + NH3 => lipoamide + [glycine cleavage system H protein]-L-lysine  (mitochondria)
   Genes: LIPT1
   Evidence: PMID 29987032

4. octanoyl-[acp]:protein N6-octanoyltransferase, EC 2.3.1.181
   octanoyl-[ACP] + [glycine cleavage system H protein]-L-lysine => [protein]-N6-(octanoyl)lysine + mitoACP  (mitochondria)
   Genes: NDUFAB1 and GCSH and LIPT2
   Evidence: PMID 24777537, 28757203
   Rhea 17666, 17665; KEGG R07766, R07769

5. lipoyl synthase, EC 2.8.1.8
   [protein]-N6-(octanoyl)lysine + 3 H+ + NADPH + 2 SAM + 4Fe4S iron-sulfur cluster => [protein]-N6-(dihydrolipoyl)lysine + 2 5-deoxyadenosine + 4 Fe2+ + 2 H2S + 2 methionine + NADP+  (mitochondria)
   Genes: (LIAS and FDX1 and GCSH and FDXR and ISCA1) or (LIAS and FDX1 and GCSH and FDXR and ISCA2) or (LIAS and FDX1 and GCSH and FDXR and NFU1)
   Evidence: PMID 24777537, 31493409, 36281303, 37453661
   Rhea 16586, 16585; KEGG R07767; MetaNetX MNXR111355

Genes: DLD, NDUFAB1, GCSH, LIPT2, LIAS, FDX1, FDXR, ISCA1, ISCA2, NFU1, LIPT1

Subsystem: Lipoic acid metabolism